Generated by homology with MetaCyc database (JunGeng/Microbiota-D3): 5-aminoimidazole ribonucleotide biosynthesis II
Organism: Anaerostipes caccae L1-92
3 reactions and 5 genes.

reaction | equation | compartment | EC | gene rule | PMID
phosphoribosylaminemdashglycine ligase;phosphoribosylglycinamidine synthetase;phosphoribosylglycinamide ligase | 5-phospho-beta-D-ribosylamine + ATP + glycine → N1-(5-phospho-beta-D-ribosyl)glycinamide + ADP + H+ + phosphate | system | 6.3.4.13 | WP_006568097.1 or WP_006568098.1 | -
phosphoribosylformylglycinamidine cyclo-ligase;phosphoribosylformylglycinamide cyclo-ligase;phosphoribosylaminoimidazole synthetase | 2-(formamido)-N1-(5-phospho-beta-D-ribosyl)acetamidine + ATP → 5-amino-1-(5-phospho-beta-D-ribosyl)imidazole + ADP + H+ + phosphate | system | 6.3.3.1 | WP_006568098.1 or WP_006568099.1 | -
amidophosphoribosyltransferase;phosphoribosylpyrophosphate amidotransferase | 5-phospho-beta-D-ribosylamine + L-glutamate + diphosphate ⇌ L-glutamine + 5-phospho-alpha-D-ribose 1-diphosphate + H2O | system | 2.4.2.14 | WP_006566549.1 or LCQ53_RS08245 [WP_006567711.1] | -